Glycerolipid metabolism in an organism or community that the file does not name
Subsystem of YH_bin_26_pep (JianfengLiu1/Biohydrogen_GEMs_iMeta), a genome-scale metabolic model of an organism or community that the file does not name. It holds 3 reactions and 3 genes.
The model file names no subsystems; reactions are grouped by the subsystem or pathway that their identifiers have in BiGG, VMH, KEGG or MetaCyc, so a group may be only a fragment of its pathway.

- D-Glyceraldehyde + H+ + NADPH ⇌ Glycerol + NADP+ in the cytosol. Alcohol dehydrogenase  glycerol  NADP (EC 1.1.1.2, 1.1.1.21, 1.1.1.372, 1.1.1.72), encoded by YH_bin_26_GM001525 or YH_bin_26_GM002234. Rhea 23592, 23593; KEGG R01041; MetaNetX MNXR95711.
- ATP + Dihydroxyacetone → ADP + Dihydroxyacetone phosphate + H+ in the cytosol. Dihydroxyacetone kinase (EC 2.7.1.29), no gene assigned. Rhea 15773, 15774; KEGG R01011; MetaNetX MNXR97361.
- D-Glyceraldehyde + H2O + NAD+ → (R)-Glycerate + 2 H+ + NADH in the cytosol. D-Glyceraldehyde dehydrogenase (EC 1.2.1.3), encoded by YH_bin_26_GM000536. Rhea 30783, 30784; KEGG R01752; MetaNetX MNXR100310.